Pathway: Vancomycin resistance - Vibrio sp. VB16
KEGG pathway viv01502
Organism: Vibrio sp. VB16 (Prokaryotes > Bacteria > other Gammaproteobacteria > Vibrio)
Genes are placed on KEGG's reference pathway by orthology. The organism may not use every step.
Only part of this genome's gene assignments is listed here.
Class: Human Diseases > Drug resistance: antimicrobial

Vancomycin (VCM) is a glycopeptide antibiotic agent that inhibits the synthesis of peptidolgycan in the production of bacterial cell walls. It is active in most Gram-positive bacteria and acts by binding to the D-Ala-D-Ala C-terminus of pentapeptide, thus blocking the addition of subunits to the peptidoglycan backbone. The resistance to VCM was first described among enterococci in the late 1980s in Europe. Subsequently, vancomycin-resistant enteococci (VRE) have been observed in many countries. The genes encoding resistance are carried on plasmids that can tranfer themselves from cell to cell and on tranponsons that can jump from plamids to the chromosome. Up to now, at least six resistance operon types are characterized, namely VanA, VanB, VanC, VanD, VanE and VanG. The VanA and VanB operons are detected on plasmids or in the chromosome, whereas the rest are found in the chromosome. In addition, Streptomyces, which is non-pathogenic, non-glycopeptide-producing actinomycete, also shows high-level resistance to VCM. In Streptomyces, novel genes (vanK and vanJ) are characterized with no counterparts found in the resistance clusters of pathogenic bacteria. The expression of vancomycin resistance pathway is induced by the VanS-VanR two component system, and D-Ala-D-Lac or D-Ala-D-Ser dipsipeptides are formed in place of D-Ala-D-Ala dipeptide. Thus, VCM cannot bind to pentadepsipeptide[D-Lac] or pentadepsipeptide[D-Ser]. The D-Ala-D-Lac variation shows high levels of resistance to VCM, especially in VanA type, wheras the D-Ala-D-Ser variation shows low levels of resistance. The modified pepidoglycan can interact with cross-linking enzymes (PBPs), thus cell wall is successfully formed.

## Genes
* murG (IUZ65_014020): UDP-N-acetylglucosamine--N-acetylmuramyl-(pentapeptide) pyrophosphoryl-undecaprenol N-acetylglucosamine transferase [K02563; EC 2.4.1.227]
